m_conversion_test2 (angyukai/c3toc4_models): Reactions with no subsystem (part 6 of 8)
Organism: an organism or community that the file does not name
2101 reactions.

reaction | equation | compartment | EC | gene rule | PMID
SPONTPRO_RXN_Light_c: SPONTPRO-RXN Light c | L-GLUTAMATE GAMMA-SEMIALDEHYDE Light c <-> L-DELTA1-PYRROLINE 5-CARBOXYLATE Light c | several | - | - | -
PYRROLINECARBREDUCT_RXN__NAD__Light_c: PYRROLINECARBREDUCT-RXN-(NAD) Light c | NADH Light c + L-DELTA1-PYRROLINE 5-CARBOXYLATE Light c -> NAD Light c + PRO Light c | several | - | - | -
GLYCDEH_RXN_Light_c: GLYCDEH-RXN Light c | NAD Light c + GLYCEROL Light c -> NADH Light c + DIHYDROXYACETONE Light c | several | - | - | -
GLYCERONE_KINASE_RXN_Light_c: GLYCERONE-KINASE-RXN Light c | DIHYDROXYACETONE Light c + ATP Light c -> ADP Light c + DIHYDROXY-ACETONE-PHOSPHATE Light c | several | - | - | -
NADH_KINASE_RXN_Light_c: NADH-KINASE-RXN Light c | ATP Light c + NADH Light c -> NADPH Light c + ADP Light c | several | - | - | -
1_14_13_36_RXN_Light_c: 1.14.13.36-RXN Light c | 4-COUMAROYLQUINATE Light c + NADPH Light c + OXYGEN-MOLECULE Light c -> CAFFEOYLQUINATE Light c + NADP Light c | several | - | - | -
RXN_2622_Light_c: RXN-2622 Light c | CAFFEOYLQUINATE Light c + CO-A Light c -> QUINATE Light c + CAFFEOYL-COA Light c | several | - | - | -
CAFFEOYL_COA_O_METHYLTRANSFERASE_RXN_Light_c: CAFFEOYL-COA-O-METHYLTRANSFERASE-RXN Light c | S-ADENOSYLMETHIONINE Light c + CAFFEOYL-COA Light c -> ADENOSYL-HOMO-CYS Light c + FERULOYL-COA Light c | several | - | - | -
SAM_SHAC_Light_pc | ADENOSYL-HOMO-CYS Light c + S-ADENOSYLMETHIONINE Light p <-> S-ADENOSYLMETHIONINE Light c + ADENOSYL-HOMO-CYS Light p | several | - | - | -
HOMOCYSTEINE_S_METHYLTRANSFERASE_RXN_Light_c: HOMOCYSTEINE-S-METHYLTRANSFERASE-RXN Light c | S-ADENOSYLMETHIONINE Light c + HOMO-CYS Light c -> ADENOSYL-HOMO-CYS Light c + MET Light c | several | - | - | -
METHIONINE_S_METHYLTRANSFERASE_RXN_Light_c: METHIONINE-S-METHYLTRANSFERASE-RXN Light c | S-ADENOSYLMETHIONINE Light c + MET Light c -> ADENOSYL-HOMO-CYS Light c + CPD-397 Light c | several | - | - | -
MMUM_RXN_Light_c: MMUM-RXN Light c | CPD-397 Light c + HOMO-CYS Light c -> 2 MET Light c | several | - | - | -
MET_LightDark | MET Light c -> MET Dark c | several | - | - | -
MET_Light_pc | MET Light p <-> MET Light c | several | - | - | -
Methionine_Light_biomass | <-> MET Light c + Phloem-loading-cost Light c | several | - | - | -
S_ADENMETSYN_RXN_Light_c: S-ADENMETSYN-RXN Light c | MET Light c + ATP Light c -> Pi Light c + PPI Light c + S-ADENOSYLMETHIONINE Light c | several | - | - | -
MANNPGUANYLTRANGDP_RXN_Light_c: MANNPGUANYLTRANGDP-RXN Light c | Pi Light c + GDP-MANNOSE Light c -> GDP Light c + MANNOSE-1P Light c | several | - | - | -
2_7_7_13_RXN_Light_c: 2.7.7.13-RXN Light c | GTP Light c + MANNOSE-1P Light c -> GDP-MANNOSE Light c + PPI Light c | several | - | - | -
RXN_1882_Light_c: RXN-1882 Light c | GDP-MANNOSE Light c <-> GDP-L-GALACTOSE Light c | several | - | - | -
RXN_1883_Light_c: RXN-1883 Light c | GDP-L-GALACTOSE Light c -> GMP Light c + L-GALACTOSE Light c + Pi Light c | several | - | - | -
RXN_1884_Light_c: RXN-1884 Light c | NAD Light c + L-GALACTOSE Light c -> NADH Light c + CPD-330 Light c | several | - | - | -
NITRATE_REDUCTASE_NADH_RXN_Light_c: NITRATE-REDUCTASE-NADH-RXN Light c | NITRATE Light c + NADH Light c -> NAD Light c + NITRITE Light c | several | - | - | -
GLYCOLALD_DEHYDROG_RXN_Light_c: GLYCOLALD-DEHYDROG-RXN Light c | NAD Light c + GLYCOLALDEHYDE Light c -> NADH Light c + GLYCOLLATE Light c | several | - | - | -
Glycolate_Light_pc | GLYCOLLATE Light p <-> GLYCOLLATE Light c | several | - | - | -
Glycolate_Light_xc | GLYCOLLATE Light x <-> GLYCOLLATE Light c | several | - | - | -
RXN_10745__NAD__Light_c: RXN-10745-(NAD) Light c | OXYGEN-MOLECULE Light c + NADH Light c -> NAD Light c + HYDROGEN-PEROXIDE Light c | several | - | - | -
IMP_DEHYDROG_RXN_Light_c: IMP-DEHYDROG-RXN Light c | IMP Light c + NAD Light c -> NADH Light c + XANTHOSINE-5-PHOSPHATE Light c | several | - | - | -
RXN0_5330__NAD__Light_c: RXN0-5330-(NAD) Light c | UBIQUINONE Light c + NADH Light c -> NAD Light c + UBIQUINOL Light c | several | - | - | -
NAD_KIN_RXN_Light_c: NAD-KIN-RXN Light c | ATP Light c + NAD Light c -> ADP Light c + NADP Light c | several | - | - | -
NADPHoxc_Light_tx | NADP Light c <-> NADPH Light c + 0.5 OXYGEN-MOLECULE Light c | several | - | - | -
1_3_1_2_RXN_Light_c: 1.3.1.2-RXN Light c | URACIL Light c + NADPH Light c -> DI-H-URACIL Light c + NADP Light c | several | - | - | -
DIHYDROPYRIMIDINASE_RXN_Light_c: DIHYDROPYRIMIDINASE-RXN Light c | DI-H-URACIL Light c -> 3-UREIDO-PROPIONATE Light c | several | - | - | -
BETA_UREIDOPROPIONASE_RXN_Light_c: BETA-UREIDOPROPIONASE-RXN Light c | 3-UREIDO-PROPIONATE Light c -> B-ALANINE Light c + AMMONIA Light c + CARBON-DIOXIDE Light c | several | - | - | -
NADPPHOSPHAT_RXN_Light_c: NADPPHOSPHAT-RXN Light c | NADP Light c -> NAD Light c + Pi Light c | several | - | - | -
NADNUCLEOSID_RXN_Light_c: NADNUCLEOSID-RXN Light c | NAD Light c -> NIACINAMIDE Light c + ADENOSINE DIPHOSPHATE RIBOSE Light c | several | - | - | -
NICOTINAMID_RXN_Light_c: NICOTINAMID-RXN Light c | NIACINAMIDE Light c -> AMMONIA Light c + NIACINE Light c | several | - | - | -
NADPYROPHOSPHAT_RXN_Light_c: NADPYROPHOSPHAT-RXN Light c | NAD Light c -> NICOTINAMIDE NUCLEOTIDE Light c + AMP Light c | several | - | - | -
2_7_7_1_RXN_Light_c: 2.7.7.1-RXN Light c | ATP Light c + NICOTINAMIDE NUCLEOTIDE Light c -> NAD Light c + PPI Light c | several | - | - | -
RXN_10715_Light_c: RXN-10715 Light c | NAD Light c + INDOLE ACETALDEHYDE Light c -> NADH Light c + INDOLE ACETATE AUXIN Light c | several | - | - | -
INDOLE_ACETATE_AUXIN_Light_pc | INDOLE ACETATE AUXIN Light p <-> INDOLE ACETATE AUXIN Light c | several | - | - | -
RXN_2944_Light_c: RXN-2944 Light c | ATP Light c + INDOLE ACETATE AUXIN Light c + L-ALPHA-ALANINE Light c -> INDOLE-3-ACETYL-ALA Light c + PPI Light c + AMP Light c | several | - | - | -
RXN_2981_Light_c: RXN-2981 Light c | INDOLE-3-ACETYL-ALA Light c -> INDOLE ACETATE AUXIN Light c + L-ALPHA-ALANINE Light c | several | - | - | -
RXN_2945_Light_c: RXN-2945 Light c | ATP Light c + INDOLE ACETATE AUXIN Light c + LEU Light c -> PPI Light c + AMP Light c + INDOLE-3-ACETYL-LEU Light c | several | - | - | -
RXN_2982_Light_c: RXN-2982 Light c | INDOLE-3-ACETYL-LEU Light c -> LEU Light c + INDOLE ACETATE AUXIN Light c | several | - | - | -
LEUCINE__TRNA_LIGASE_RXN_Light_c: LEUCINE--TRNA-LIGASE-RXN Light c | LEU-tRNAs Light c + LEU Light c + ATP Light c -> PPI Light c + AMP Light c + Charged-LEU-tRNAs Light c | several | - | - | -
LEU_LightDark | LEU Light c -> LEU Dark c | several | - | - | -
LEU_Light_pc | LEU Light p <-> LEU Light c | several | - | - | -
Leucine_Light_biomass | <-> LEU Light c + Phloem-loading-cost Light c | several | - | - | -
Arginine_Light_biomass | <-> ARG Light c + Phloem-loading-cost Light c | several | - | - | -
ARG_CITRULLINE_Light_mc | L-CITRULLINE Light c + ARG Light m <-> ARG Light c + L-CITRULLINE Light m | several | - | - | -
ARG_HIS_Light_mc | ARG Light m + HIS Light c <-> ARG Light c + HIS Light m | several | - | - | -
ARG_LYS_Light_mc | LYS Light c + ARG Light m <-> ARG Light c + LYS Light m | several | - | - | -
ARG_LightDark | ARG Light c -> ARG Dark c | several | - | - | -
ARG_Light_mc | ARG Light m <-> ARG Light c | several | - | - | -
ARG_ORNITHINE_Light_mc | L-ORNITHINE Light c + ARG Light m <-> ARG Light c + L-ORNITHINE Light m | several | - | - | -
HIS_ORNITHINE_Light_mc | L-ORNITHINE Light c + HIS Light m <-> HIS Light c + L-ORNITHINE Light m | several | - | - | -
HISTIDINE__TRNA_LIGASE_RXN_Light_c: HISTIDINE--TRNA-LIGASE-RXN Light c | HIS-tRNAs Light c + HIS Light c + ATP Light c -> PPI Light c + Charged-HIS-tRNAs Light c + AMP Light c | several | - | - | -
HIS_CITRULLINE_Light_mc | L-CITRULLINE Light c + HIS Light m <-> HIS Light c + L-CITRULLINE Light m | several | - | - | -
HIS_LightDark | HIS Light c -> HIS Dark c | several | - | - | -
HIS_Light_pc | HIS Light p <-> HIS Light c | several | - | - | -
Histidine_Light_biomass | <-> HIS Light c + Phloem-loading-cost Light c | several | - | - | -
LYS_HIS_Light_mc | HIS Light c + LYS Light m <-> LYS Light c + HIS Light m | several | - | - | -
LYSINE__TRNA_LIGASE_RXN_Light_c: LYSINE--TRNA-LIGASE-RXN Light c | LYS Light c + ATP Light c + LYS-tRNAs Light c -> Charged-LYS-tRNAs Light c + PPI Light c + AMP Light c | several | - | - | -
LYS_CITRULLINE_Light_mc | L-CITRULLINE Light c + LYS Light m <-> L-CITRULLINE Light m + LYS Light c | several | - | - | -
LYS_LightDark | LYS Light c -> LYS Dark c | several | - | - | -
LYS_Light_pc | LYS Light p <-> LYS Light c | several | - | - | -
LYS_ORNITHINE_Light_mc | L-ORNITHINE Light c + LYS Light m <-> L-ORNITHINE Light m + LYS Light c | several | - | - | -
Lysine_Light_biomass | <-> LYS Light c + Phloem-loading-cost Light c | several | - | - | -
Aspartate_Light_biomass | <-> Phloem-loading-cost Light c + L-ASPARTATE Light c | several | - | - | -
ASPARTATE__TRNA_LIGASE_RXN_Light_c: ASPARTATE--TRNA-LIGASE-RXN Light c | ATP Light c + L-ASPARTATE Light c + ASP-tRNAs Light c -> PPI Light c + AMP Light c + Charged-ASP-tRNAs Light c | several | - | - | -
ASP_LightDark | L-ASPARTATE Light c -> L-ASPARTATE Dark c | several | - | - | -
L_ASPARTATE_OXIDASE_RXN_Light_c: L-ASPARTATE-OXIDASE-RXN Light c | OXYGEN-MOLECULE Light c + L-ASPARTATE Light c -> HYDROGEN-PEROXIDE Light c + OXALACETIC ACID Light c + AMMONIA Light c | several | - | - | -
OAA_SO4_Light_mc | SULFATE Light c + OXALACETIC ACID Light m <-> SULFATE Light m + OXALACETIC ACID Light c | several | - | - | -
PEPCARBOXYKIN_RXN_Light_c: PEPCARBOXYKIN-RXN Light c | OXALACETIC ACID Light c + ATP Light c -> ADP Light c + PHOSPHO-ENOL-PYRUVATE Light c + CARBON-DIOXIDE Light c | several | - | - | -
PEP_Pi_Light_pc | PHOSPHO-ENOL-PYRUVATE Light p + Pi Light c <-> PHOSPHO-ENOL-PYRUVATE Light c + Pi Light p | several | - | - | -
PYRUVATEORTHOPHOSPHATE_DIKINASE_RXN_Light_p: PYRUVATEORTHOPHOSPHATE-DIKINASE-RXN Light p | Pi Light p + PYRUVATE Light p + ATP Light p -> AMP Light p + PHOSPHO-ENOL-PYRUVATE Light p + PPI Light p | several | - | - | -
DAHPSYN_RXN_Light_p: DAHPSYN-RXN Light p | PHOSPHO-ENOL-PYRUVATE Light p + ERYTHROSE-4P Light p -> 3-DEOXY-D-ARABINO-HEPTULOSONATE-7-P Light p + Pi Light p | several | - | - | -
3_DEHYDROQUINATE_SYNTHASE_RXN_Light_p: 3-DEHYDROQUINATE-SYNTHASE-RXN Light p | 3-DEOXY-D-ARABINO-HEPTULOSONATE-7-P Light p -> DEHYDROQUINATE Light p + Pi Light p | several | - | - | -
3_DEHYDROQUINATE_DEHYDRATASE_RXN_Light_p: 3-DEHYDROQUINATE-DEHYDRATASE-RXN Light p | DEHYDROQUINATE Light p -> 3-DEHYDRO-SHIKIMATE Light p | several | - | - | -
SHIKIMATE_5_DEHYDROGENASE_RXN_Light_p: SHIKIMATE-5-DEHYDROGENASE-RXN Light p | NADPH Light p + 3-DEHYDRO-SHIKIMATE Light p -> NADP Light p + SHIKIMATE Light p | several | - | - | -
1_18_1_2_RXN_Light_p: 1.18.1.2-RXN Light p | 2 Reduced-ferredoxins Light p + NADP Light p <-> NADPH Light p + 2 Oxidized-ferredoxins Light p | several | - | - | -
ACETOLACTREDUCTOISOM_RXN_Light_p: ACETOLACTREDUCTOISOM-RXN Light p | 2-ACETO-LACTATE Light p + NADPH Light p -> DIOH-ISOVALERATE Light p + NADP Light p | several | - | - | -
DIHYDROXYISOVALDEHYDRAT_RXN_Light_p: DIHYDROXYISOVALDEHYDRAT-RXN Light p | DIOH-ISOVALERATE Light p -> 2-KETO-ISOVALERATE Light p | several | - | - | -
6PGLUCONDEHYDROG_RXN_Light_p: 6PGLUCONDEHYDROG-RXN Light p | NADP Light p + CPD-2961 Light p -> NADPH Light p + CARBON-DIOXIDE Light p + RIBULOSE-5P Light p | several | - | - | -
RIBULOSE_BISPHOSPHATE_CARBOXYLASE_RXN_Light_p: RIBULOSE-BISPHOSPHATE-CARBOXYLASE-RXN Light p | D-RIBULOSE-15-P2 Light p + CARBON-DIOXIDE Light p -> 2 G3P Light p | several | - | - | -
PGLYCDEHYDROG_RXN_Light_p: PGLYCDEHYDROG-RXN Light p | NAD Light p + G3P Light p <-> 3-P-HYDROXYPYRUVATE Light p + NADH Light p | several | - | - | -
PSERTRANSAM_RXN_Light_p: PSERTRANSAM-RXN Light p | GLT Light p + 3-P-HYDROXYPYRUVATE Light p <-> 3-P-SERINE Light p + 2-KETOGLUTARATE Light p | several | - | - | -
GLUTAMATE_SYNTHASE_FERREDOXIN_RXN_Light_p: GLUTAMATE-SYNTHASE-FERREDOXIN-RXN Light p | 2 Reduced-ferredoxins Light p + GLN Light p + 2-KETOGLUTARATE Light p -> 2 GLT Light p + 2 Oxidized-ferredoxins Light p | several | - | - | -
GLURS_RXN_Light_p: GLURS-RXN Light p | GLT Light p + ATP Light p + GLT-tRNAs Light p -> AMP Light p + PPI Light p + Charged-GLT-tRNAs Light p | several | - | - | -
GLUTRNAREDUCT_RXN_Light_p: GLUTRNAREDUCT-RXN Light p | Charged-GLT-tRNAs Light p + NADPH Light p -> GLUTAMATE-1-SEMIALDEHYDE Light p + GLT-tRNAs Light p + NADP Light p | several | - | - | -
GSAAMINOTRANS_RXN_Light_p: GSAAMINOTRANS-RXN Light p | GLUTAMATE-1-SEMIALDEHYDE Light p -> 5-AMINO-LEVULINATE Light p | several | - | - | -
PORPHOBILSYNTH_RXN_Light_p: PORPHOBILSYNTH-RXN Light p | 2 5-AMINO-LEVULINATE Light p -> PORPHOBILINOGEN Light p | several | - | - | -
OHMETHYLBILANESYN_RXN_Light_p: OHMETHYLBILANESYN-RXN Light p | 4 PORPHOBILINOGEN Light p -> 4 AMMONIA Light p + HYDROXYMETHYLBILANE Light p | several | - | - | -
GLUTAMINESYN_RXN_Light_p: GLUTAMINESYN-RXN Light p | AMMONIA Light p + GLT Light p + ATP Light p -> Pi Light p + ADP Light p + GLN Light p | several | - | - | -
CARBPSYN_RXN_Light_p: CARBPSYN-RXN Light p | HCO3 Light p + 2 ATP Light p + GLN Light p -> CARBAMOYL-P Light p + GLT Light p + Pi Light p + 2 ADP Light p | several | - | - | -
CARBAMATE_KINASE_RXN_Light_p: CARBAMATE-KINASE-RXN Light p | CARBAMOYL-P Light p + ADP Light p -> CARBON-DIOXIDE Light p + AMMONIA Light p + ATP Light p | several | - | - | -
RXN0_5224_Light_p: RXN0-5224 Light p | CARBON-DIOXIDE Light p <-> HCO3 Light p | several | - | - | -
ACETYL_COA_CARBOXYLTRANSFER_RXN_Light_p: ACETYL-COA-CARBOXYLTRANSFER-RXN Light p | ACETYL-COA Light p + HCO3 Light p + ATP Light p -> Pi Light p + ADP Light p + MALONYL-COA Light p | several | - | - | -
MALONYL_COA_ACP_TRANSACYL_RXN_Light_p: MALONYL-COA-ACP-TRANSACYL-RXN Light p | MALONYL-COA Light p + ACP Light p -> CO-A Light p + MALONYL-ACP Light p | several | - | - | -
ACETATE__COA_LIGASE_RXN_Light_p: ACETATE--COA-LIGASE-RXN Light p | CO-A Light p + ATP Light p + ACET Light p -> AMP Light p + ACETYL-COA Light p + PPI Light p | several | - | - | -
2_3_1_180_RXN_Light_p: 2.3.1.180-RXN Light p | MALONYL-ACP Light p + ACETYL-COA Light p -> CARBON-DIOXIDE Light p + Acetoacetyl-ACPs Light p + CO-A Light p | several | - | - | -
RXN_9514_Light_p: RXN-9514 Light p | Acetoacetyl-ACPs Light p + NADPH Light p -> Beta-3-hydroxybutyryl-ACPs Light p + NADP Light p | several | - | - | -
4_2_1_58_RXN_Light_p: 4.2.1.58-RXN Light p | Beta-3-hydroxybutyryl-ACPs Light p <-> Crotonyl-ACPs Light p | several | - | - | -
RXN_9657_Light_p: RXN-9657 Light p | Crotonyl-ACPs Light p + NADH Light p -> NAD Light p + Butanoyl-ACPs Light p | several | - | - | -
RXN_9516_Light_p: RXN-9516 Light p | MALONYL-ACP Light p + Butanoyl-ACPs Light p -> 3-oxo-hexanoyl-ACPs Light p + CARBON-DIOXIDE Light p + ACP Light p | several | - | - | -
RXN_9518_Light_p: RXN-9518 Light p | 3-oxo-hexanoyl-ACPs Light p + NADPH Light p -> R-3-hydroxyhexanoyl-ACPs Light p + NADP Light p | several | - | - | -
GLU6PDEHYDROG_RXN_Light_p: GLU6PDEHYDROG-RXN Light p | NADP Light p + GLC-6-P Light p -> NADPH Light p + D-6-P-GLUCONO-DELTA-LACTONE Light p | several | - | - | -
6PGLUCONOLACT_RXN_Light_p: 6PGLUCONOLACT-RXN Light p | D-6-P-GLUCONO-DELTA-LACTONE Light p -> CPD-2961 Light p | several | - | - | -
ACETOOHBUTREDUCTOISOM_RXN_Light_p: ACETOOHBUTREDUCTOISOM-RXN Light p | 2-ACETO-2-HYDROXY-BUTYRATE Light p + NADPH Light p -> NADP Light p + 1-KETO-2-METHYLVALERATE Light p | several | - | - | -
DIHYDROXYMETVALDEHYDRAT_RXN_Light_p: DIHYDROXYMETVALDEHYDRAT-RXN Light p | 1-KETO-2-METHYLVALERATE Light p -> 2-KETO-3-METHYL-VALERATE Light p | several | - | - | -
MALIC_NADP_RXN_Light_p: MALIC-NADP-RXN Light p | NADP Light p + MAL Light p -> NADPH Light p + CARBON-DIOXIDE Light p + PYRUVATE Light p | several | - | - | -
ASPARTATE_SEMIALDEHYDE_DEHYDROGENASE_RXN_Light_p: ASPARTATE-SEMIALDEHYDE-DEHYDROGENASE-RXN Light p | L-BETA-ASPARTYL-P Light p + NADPH Light p -> L-ASPARTATE-SEMIALDEHYDE Light p + Pi Light p + NADP Light p | several | - | - | -
DIHYDRODIPICSYN_RXN_Light_p: DIHYDRODIPICSYN-RXN Light p | L-ASPARTATE-SEMIALDEHYDE Light p + PYRUVATE Light p -> 2-3-DIHYDRODIPICOLINATE Light p | several | - | - | -
DIHYDROPICRED_RXN__NADP__Light_p: DIHYDROPICRED-RXN-(NADP) Light p | 2-3-DIHYDRODIPICOLINATE Light p + NADPH Light p -> DELTA1-PIPERIDEINE-2-6-DICARBOXYLATE Light p + NADP Light p | several | - | - | -
NADPHoxp_Light_tx | NADP Light p <-> NADPH Light p + 0.5 OXYGEN-MOLECULE Light p | several | - | - | -
DXPREDISOM_RXN_Light_p: DXPREDISOM-RXN Light p | DEOXYXYLULOSE-5P Light p + NADPH Light p -> NADP Light p + 2-C-METHYL-D-ERYTHRITOL-4-PHOSPHATE Light p | several | - | - | -
2_7_7_60_RXN_Light_p: 2.7.7.60-RXN Light p | 2-C-METHYL-D-ERYTHRITOL-4-PHOSPHATE Light p + CTP Light p -> PPI Light p + 4-CYTIDINE-5-DIPHOSPHO-2-C Light p | several | - | - | -
2_7_1_148_RXN_Light_p: 2.7.1.148-RXN Light p | ATP Light p + 4-CYTIDINE-5-DIPHOSPHO-2-C Light p -> ADP Light p + 2-PHOSPHO-4-CYTIDINE-5-DIPHOSPHO-2-C-MET Light p | several | - | - | -
RXN0_302_Light_p: RXN0-302 Light p | 2-PHOSPHO-4-CYTIDINE-5-DIPHOSPHO-2-C-MET Light p -> CMP Light p + 2C-METH-D-ERYTHRITOL-CYCLODIPHOSPHATE Light p | several | - | - | -
RXN0_882_Light_p: RXN0-882 Light p | 2 Reduced-ferredoxins Light p + 2C-METH-D-ERYTHRITOL-CYCLODIPHOSPHATE Light p -> 2 Oxidized-ferredoxins Light p + HYDROXY-METHYL-BUTENYL-DIP Light p | several | - | - | -
ISPH2_RXN__NAD__Light_p: ISPH2-RXN-(NAD) Light p | HYDROXY-METHYL-BUTENYL-DIP Light p + NADH Light p -> DELTA3-ISOPENTENYL-PP Light p + NAD Light p | several | - | - | -
DELTA3_ISOPENTENYL_PP_Light_pc: DELTA3-ISOPENTENYL-PP Light pc | DELTA3-ISOPENTENYL-PP Light p <-> DELTA3-ISOPENTENYL-PP Light c | several | - | - | -
DELTA3_ISOPENTENYL_PP_Light_xc: DELTA3-ISOPENTENYL-PP Light xc | DELTA3-ISOPENTENYL-PP Light x <-> DELTA3-ISOPENTENYL-PP Light c | several | - | - | -
IPPISOM_RXN_Light_c: IPPISOM-RXN Light c | DELTA3-ISOPENTENYL-PP Light c <-> CPD-4211 Light c | several | - | - | -
CPD_4211_Light_xc: CPD-4211 Light xc | CPD-4211 Light x <-> CPD-4211 Light c | several | - | - | -
FARNESYLTRANSTRANSFERASE_RXN_Light_p: FARNESYLTRANSTRANSFERASE-RXN Light p | FARNESYL-PP Light p + DELTA3-ISOPENTENYL-PP Light p -> GERANYLGERANYL-PP Light p + PPI Light p | several | - | - | -
RXN_7658_Light_p: RXN-7658 Light p | NADPH Light p + GERANYLGERANYL-PP Light p -> CPD-7002 Light p + NADP Light p | several | - | - | -
RXN_7659_Light_p: RXN-7659 Light p | CPD-7002 Light p + NADPH Light p -> CPD-7003 Light p + NADP Light p | several | - | - | -
RXN_7660_Light_p: RXN-7660 Light p | CPD-7003 Light p + NADPH Light p -> NADP Light p + PHYTYL-PYROPHOSPHATE Light p | several | - | - | -
PREPHENATE_DEHYDROGENASE_NADP__RXN_Light_p: PREPHENATE-DEHYDROGENASE-NADP+-RXN Light p | NADP Light p + PREPHENATE Light p -> P-HYDROXY-PHENYLPYRUVATE Light p + NADPH Light p + CARBON-DIOXIDE Light p | several | - | - | -
GLUTATHIONE_REDUCT_NADPH_RXN_Light_p: GLUTATHIONE-REDUCT-NADPH-RXN Light p | OXIDIZED-GLUTATHIONE Light p + NADPH Light p -> NADP Light p + 2 GLUTATHIONE Light p | several | - | - | -
1_8_4_9_RXN_Light_p: 1.8.4.9-RXN Light p | 2 GLUTATHIONE Light p + APS Light p -> AMP Light p + OXIDIZED-GLUTATHIONE Light p + SO3 Light p | several | - | - | -
SULFITE_REDUCTASE_FERREDOXIN_RXN_Light_p: SULFITE-REDUCTASE-FERREDOXIN-RXN Light p | 6 Reduced-ferredoxins Light p + SO3 Light p -> HS Light p + 6 Oxidized-ferredoxins Light p | several | - | - | -
ACSERLY_RXN_Light_p: ACSERLY-RXN Light p | HS Light p + ACETYLSERINE Light p -> ACET Light p + CYS Light p | several | - | - | -
RXN_1408_Light_p: RXN-1408 Light p | INDOLE Light p + ACET Light p -> INDOLE ACETATE AUXIN Light p | several | - | - | -
CYSPH_RXN_Light_p: CYSPH-RXN Light p | CYS Light p + O-PHOSPHO-L-HOMOSERINE Light p -> L-CYSTATHIONINE Light p + Pi Light p | several | - | - | -
CYSTAGLY_RXN_Light_p: CYSTAGLY-RXN Light p | L-CYSTATHIONINE Light p -> CYS Light p + AMMONIA Light p + 2-OXOBUTANOATE Light p | several | - | - | -
ACETOOHBUTSYN_RXN_Light_p: ACETOOHBUTSYN-RXN Light p | PYRUVATE Light p + 2-OXOBUTANOATE Light p -> CARBON-DIOXIDE Light p + 2-ACETO-2-HYDROXY-BUTYRATE Light p | several | - | - | -
CYS_Light_pc | CYS Light p <-> CYS Light c | several | - | - | -
CYSTEINE__TRNA_LIGASE_RXN_Light_c: CYSTEINE--TRNA-LIGASE-RXN Light c | CYS-tRNAs Light c + CYS Light c + ATP Light c -> Charged-CYS-tRNAs Light c + PPI Light c + AMP Light c | several | - | - | -
CYS_LightDark | CYS Light c -> CYS Dark c | several | - | - | -
GLUTCYSLIG_RXN_Light_p: GLUTCYSLIG-RXN Light p | GLT Light p + ATP Light p + CYS Light p -> Pi Light p + ADP Light p + L-GAMMA-GLUTAMYLCYSTEINE Light p | several | - | - | -
L_GAMMA_GLUTAMYLCYSTEINE_Light_pc: L-GAMMA-GLUTAMYLCYSTEINE Light pc | L-GAMMA-GLUTAMYLCYSTEINE Light p <-> L-GAMMA-GLUTAMYLCYSTEINE Light c | several | - | - | -
GLUTATHIONE_SYN_RXN_Light_c: GLUTATHIONE-SYN-RXN Light c | GLY Light c + L-GAMMA-GLUTAMYLCYSTEINE Light c + ATP Light c -> ADP Light c + GLUTATHIONE Light c + Pi Light c | several | - | - | -
RXNQT_4143_Light_c: RXNQT-4143 Light c | GLUTATHIONE Light c -> CYS-GLY Light c + GLT Light c | several | - | - | -
RXN_6622_Light_c: RXN-6622 Light c | CYS-GLY Light c -> CYS Light c + GLY Light c | several | - | - | -
GLYCINE__TRNA_LIGASE_RXN_Light_c: GLYCINE--TRNA-LIGASE-RXN Light c | GLY Light c + ATP Light c + GLY-tRNAs Light c -> PPI Light c + Charged-GLY-tRNAs Light c + AMP Light c | several | - | - | -
GLYOHMETRANS_RXN_Light_c: GLYOHMETRANS-RXN Light c | SER Light c + THF Light c <-> GLY Light c + METHYLENE-THF Light c | several | - | - | -
GLY_LightDark | GLY Light c -> GLY Dark c | several | - | - | -
GLY_Light_mc | GLY Light m <-> GLY Light c | several | - | - | -
GLY_Light_pc | GLY Light p <-> GLY Light c | several | - | - | -
GLY_Light_xc | GLY Light x <-> GLY Light c | several | - | - | -
Glycine_Light_biomass | <-> GLY Light c + Phloem-loading-cost Light c | several | - | - | -
Glutamate_Light_biomass | <-> Phloem-loading-cost Light c + GLT Light c | several | - | - | -
L_ASPARTATE_GLU_Light_mc: L-ASPARTATE GLU Light mc | L-ASPARTATE Light m + GLT Light c <-> L-ASPARTATE Light c + GLT Light m | several | - | - | -
ALANINE_AMINOTRANSFERASE_RXN_Light_m: ALANINE-AMINOTRANSFERASE-RXN Light m | 2-KETOGLUTARATE Light m + L-ALPHA-ALANINE Light m <-> PYRUVATE Light m + GLT Light m | several | - | - | -
ASPAMINOTRANS_RXN_Light_m: ASPAMINOTRANS-RXN Light m | 2-KETOGLUTARATE Light m + L-ASPARTATE Light m <-> OXALACETIC ACID Light m + GLT Light m | several | - | - | -
DIHYDROFOLATESYNTH_RXN_Light_m: DIHYDROFOLATESYNTH-RXN Light m | 7-8-DIHYDROPTEROATE Light m + GLT Light m + ATP Light m -> ADP Light m + Pi Light m + DIHYDROFOLATE Light m | several | - | - | -
DIHYDROFOLATEREDUCT_RXN_Light_m: DIHYDROFOLATEREDUCT-RXN Light m | NADPH Light m + DIHYDROFOLATE Light m -> NADP Light m + THF Light m | several | - | - | -
NADPHoxm_Light_tx | NADP Light m <-> NADPH Light m + 0.5 OXYGEN-MOLECULE Light m | several | - | - | -
NITRIC_OXIDE_SYNTHASE_RXN_Light_m: NITRIC-OXIDE-SYNTHASE-RXN Light m | 4 OXYGEN-MOLECULE Light m + 3 NADPH Light m + 2 ARG Light m -> 3 NADP Light m + 2 NITRIC-OXIDE Light m + 2 L-CITRULLINE Light m | several | - | - | -
ORNCARBAMTRANSFER_RXN_Light_m: ORNCARBAMTRANSFER-RXN Light m | L-ORNITHINE Light m + CARBAMOYL-P Light m <-> Pi Light m + L-CITRULLINE Light m | several | - | - | -
ORNITHINE_CITRULLINE_Light_mc | L-CITRULLINE Light c + L-ORNITHINE Light m <-> L-CITRULLINE Light m + L-ORNITHINE Light c | several | - | - | -
ORNITHINE_CITRULLINE_Light_pc | L-ORNITHINE Light p + L-CITRULLINE Light c <-> L-CITRULLINE Light p + L-ORNITHINE Light c | several | - | - | -
Pi_H__Light_mc: Pi H+ Light mc | Pi Light m <-> Pi Light c + Pumped-PROTON Light m | several | - | - | -
Pi_H__Light_pc: Pi H+ Light pc | Pi Light p <-> Pi Light c | several | - | - | -
Pi_Light_tx | 3 Pumped-PROTON Light c <-> Pi Light c | several | - | - | -
Pi_Light_vc | Pi Light v <-> Pi Light c | several | - | - | -
Pi_Light_xc | Pi Light x <-> Pi Light c | several | - | - | -
RXN0_5182_Light_c: RXN0-5182 Light c | Pi Light c + MALTOTETRAOSE Light c -> MALTOTRIOSE Light c + GLC-1-P Light c | several | - | - | -
RXN4FS_13_Light_c: RXN4FS-13 Light c | GDP-L-GALACTOSE Light c + GLC-1-P Light c -> CPDQT-4 Light c + GDP-D-GLUCOSE Light c | several | - | - | -
RXNQT_4142_Light_c: RXNQT-4142 Light c | CPDQT-4 Light c -> Pi Light c + L-GALACTOSE Light c | several | - | - | -
RXN4FS_8_Light_c: RXN4FS-8 Light c | CPD-7078 Light c + Pi Light c -> CPD4FS-5 Light c + GDP Light c | several | - | - | -
RXN4FS_9_Light_c: RXN4FS-9 Light c | CPD4FS-5 Light c -> Pi Light c + CPD4FS-6 Light c | several | - | - | -
RXN4FS_10_Light_c: RXN4FS-10 Light c | CPD4FS-6 Light c -> L-GULONO-1-4-LACTONE Light c | several | - | - | -
RXN4FS_11_Light_c: RXN4FS-11 Light c | L-GULONO-1-4-LACTONE Light c -> ASCORBATE Light c | several | - | - | -
RXNQT_4141_Light_c: RXNQT-4141 Light c | Pi Light c + GDP-L-GALACTOSE Light c -> CPDQT-4 Light c + GDP Light c | several | - | - | -
SUC_Pi_Light_mc | Pi Light c + SUC Light m <-> SUC Light c + Pi Light m | several | - | - | -
SUCCCOASYN_RXN_Light_m: SUCCCOASYN-RXN Light m | ADP Light m + SUC-COA Light m + Pi Light m -> SUC Light m + ATP Light m + CO-A Light m | several | - | - | -
PYRUVDEH_RXN_Light_m: PYRUVDEH-RXN Light m | PYRUVATE Light m + NAD Light m + CO-A Light m -> CARBON-DIOXIDE Light m + NADH Light m + ACETYL-COA Light m | several | - | - | -
ACETYL_COA_HYDROLASE_RXN_Light_m: ACETYL-COA-HYDROLASE-RXN Light m | ACETYL-COA Light m -> CO-A Light m + ACET Light m | several | - | - | -
CITSYN_RXN_Light_m: CITSYN-RXN Light m | ACETYL-COA Light m + OXALACETIC ACID Light m -> CO-A Light m + CIT Light m | several | - | - | -
SUCCINATE_DEHYDROGENASE_UBIQUINONE_RXN_Light_m: SUCCINATE-DEHYDROGENASE-UBIQUINONE-RXN Light m | SUC Light m + UBIQUINONE Light m -> FUM Light m + UBIQUINOL Light m | several | - | - | -
SUC_FUM_Light_mc | FUM Light c + SUC Light m <-> SUC Light c + FUM Light m | several | - | - | -
SUC_ISOCITRATE_Light_mc | THREO-DS-ISO-CITRATE Light c + SUC Light m <-> SUC Light c + THREO-DS-ISO-CITRATE Light m | several | - | - | -
SUC_Light_xc | SUC Light x <-> SUC Light c | several | - | - | -
SUC_SO4_Light_mc | SULFATE Light c + SUC Light m <-> SUC Light c + SULFATE Light m | several | - | - | -
MAL_SO4_Light_mc | MAL Light m + SULFATE Light c <-> SULFATE Light m + MAL Light c | several | - | - | -
MAL_H__rev_Light_vc: MAL H+ rev Light vc | 2 Pumped-PROTON Light v + MAL Light c -> MAL Light v | several | - | - | -
MAL_H__Light_vc: MAL H+ Light vc | MAL Light v -> MAL Light c | several | - | - | -
MAL_ISOCITRATE_Light_mc | MAL Light m + THREO-DS-ISO-CITRATE Light c <-> MAL Light c + THREO-DS-ISO-CITRATE Light m | several | - | - | -
MAL_Light_xc | MAL Light x <-> MAL Light c | several | - | - | -
ISOCITRATE_DEHYDROGENASE_NAD__RXN_Light_m: ISOCITRATE-DEHYDROGENASE-NAD+-RXN Light m | THREO-DS-ISO-CITRATE Light m + NAD Light m -> 2-KETOGLUTARATE Light m + CARBON-DIOXIDE Light m + NADH Light m | several | - | - | -
GABATRANSAM_RXN_Light_m: GABATRANSAM-RXN Light m | 2-KETOGLUTARATE Light m + 4-AMINO-BUTYRATE Light m -> GLT Light m + SUCC-S-ALD Light m | several | - | - | -
GLUTAMATE_DEHYDROGENASE_RXN_Light_m: GLUTAMATE-DEHYDROGENASE-RXN Light m | GLT Light m + NAD Light m -> 2-KETOGLUTARATE Light m + AMMONIA Light m + NADH Light m | several | - | - | -
ORNITHINE_GLU_AMINOTRANSFORASE_RXN_Light_m: ORNITHINE-GLU-AMINOTRANSFORASE-RXN Light m | 2-KETOGLUTARATE Light m + L-ORNITHINE Light m <-> L-GLUTAMATE GAMMA-SEMIALDEHYDE Light m + GLT Light m | several | - | - | -
PRO_GLU_Light_mc | PRO Light m + GLT Light c <-> PRO Light c + GLT Light m | several | - | - | -
PROLINE__TRNA_LIGASE_RXN_Light_c: PROLINE--TRNA-LIGASE-RXN Light c | PRO-tRNAs Light c + ATP Light c + PRO Light c -> PPI Light c + AMP Light c + Charged-PRO-tRNAs Light c | several | - | - | -
PRO_LightDark | PRO Light c -> PRO Dark c | several | - | - | -
PRO_Light_mc | PRO Light m <-> PRO Light c | several | - | - | -
PRO_Light_pc | PRO Light p <-> PRO Light c | several | - | - | -
SPONTPRO_RXN_Light_m: SPONTPRO-RXN Light m | L-GLUTAMATE GAMMA-SEMIALDEHYDE Light m <-> L-DELTA1-PYRROLINE 5-CARBOXYLATE Light m | several | - | - | -
RXN_7183__NAD__Light_m: RXN-7183-(NAD) Light m | L-DELTA1-PYRROLINE 5-CARBOXYLATE Light m + NAD Light m -> NADH Light m + GLT Light m | several | - | - | -
RXN_7183__NADP__Light_m: RXN-7183-(NADP) Light m | L-DELTA1-PYRROLINE 5-CARBOXYLATE Light m + NADP Light m -> NADPH Light m + GLT Light m | several | - | - | -
RXN0_5330__NADP__Light_m: RXN0-5330-(NADP) Light m | NADPH Light m + UBIQUINONE Light m -> UBIQUINOL Light m + NADP Light m | several | - | - | -
SUCCINATE_SEMIALDEHYDE_DEHYDROGENASE_RXN_Light_m: SUCCINATE-SEMIALDEHYDE-DEHYDROGENASE-RXN Light m | SUCC-S-ALD Light m + NAD Light m -> SUC Light m + NADH Light m | several | - | - | -
SUCCINATE__COA_LIGASE_GDP_FORMING_RXN_Light_m: SUCCINATE--COA-LIGASE-GDP-FORMING-RXN Light m | GDP Light m + SUC-COA Light m + Pi Light m -> SUC Light m + GTP Light m + CO-A Light m | several | - | - | -
X5P_Pi_Light_pc | XYLULOSE-5-PHOSPHATE Light p + Pi Light c <-> XYLULOSE-5-PHOSPHATE Light c + Pi Light p | several | - | - | -
Plastidial_ATP_Synthase_Light_p | 3 Pi Light p + 14 Pumped-PROTON Light p + 3 ADP Light p -> 3 ATP Light p | several | - | - | -
RXN0_5182_Light_p: RXN0-5182 Light p | Pi Light p + MALTOTETRAOSE Light p -> GLC-1-P Light p + MALTOTRIOSE Light p | several | - | - | -
GLUC1PADENYLTRANS_RXN_Light_p: GLUC1PADENYLTRANS-RXN Light p | ATP Light p + GLC-1-P Light p -> ADP-D-GLUCOSE Light p + PPI Light p | several | - | - | -
GLYCOGENSYN_RXN_Light_p: GLYCOGENSYN-RXN Light p | ADP-D-GLUCOSE Light p -> STARCH Light p + ADP Light p | several | - | - | -
MALTODEXGLUCOSID_RXN_Light_p: MALTODEXGLUCOSID-RXN Light p | STARCH Light p -> GLC Light p | several | - | - | -
AMYLOMALT_RXN_Light_p: AMYLOMALT-RXN Light p | MALTOSE Light p + MALTOTRIOSE Light p <-> GLC Light p + MALTOTETRAOSE Light p | several | - | - | -
GLUCOKIN_RXN_Light_p: GLUCOKIN-RXN Light p | ATP Light p + GLC Light p -> GLC-6-P Light p + ADP Light p | several | - | - | -
PGLUCISOM_RXN_Light_p: PGLUCISOM-RXN Light p | GLC-6-P Light p <-> FRUCTOSE-6P Light p | several | - | - | -
2TRANSKETO_RXN_Light_p: 2TRANSKETO-RXN Light p | XYLULOSE-5-PHOSPHATE Light p + ERYTHROSE-4P Light p <-> GAP Light p + FRUCTOSE-6P Light p | several | - | - | -
6PFRUCTPHOS_RXN_Light_p: 6PFRUCTPHOS-RXN Light p | ATP Light p + FRUCTOSE-6P Light p -> ADP Light p + FRUCTOSE-16-DIPHOSPHATE Light p | several | - | - | -
F16ALDOLASE_RXN_Light_p: F16ALDOLASE-RXN Light p | FRUCTOSE-16-DIPHOSPHATE Light p <-> DIHYDROXY-ACETONE-PHOSPHATE Light p + GAP Light p | several | - | - | -
QUINOLINATE_SYNTHA_RXN_Light_p: QUINOLINATE-SYNTHA-RXN Light p | IMINOASPARTATE Light p + DIHYDROXY-ACETONE-PHOSPHATE Light p -> QUINOLINATE Light p + Pi Light p | several | - | - | -
RXN0_5184_Light_p: RXN0-5184 Light p | Pi Light p + STARCH Light p -> GLC-1-P Light p | several | - | - | -
PHOSPHOGLUCMUT_RXN_Light_p: PHOSPHOGLUCMUT-RXN Light p | GLC-1-P Light p <-> GLC-6-P Light p | several | - | - | -
QUINOPRIBOTRANS_RXN_Light_p: QUINOPRIBOTRANS-RXN Light p | QUINOLINATE Light p + PRPP Light p -> NICOTINATE NUCLEOTIDE Light p + CARBON-DIOXIDE Light p + PPI Light p | several | - | - | -
NICOTINATE_NUCLEOTIDE_Light_pc | NICOTINATE NUCLEOTIDE Light p <-> NICOTINATE NUCLEOTIDE Light c | several | - | - | -
RXN_8444_Light_c: RXN-8444 Light c | NICOTINATE NUCLEOTIDE Light c -> NIACINE Light c + RIBOSE-5P Light c | several | - | - | -
RIB5PISOM_RXN_Light_c: RIB5PISOM-RXN Light c | RIBOSE-5P Light c <-> RIBULOSE-5P Light c | several | - | - | -
DIOHBUTANONEPSYN_RXN_Light_c: DIOHBUTANONEPSYN-RXN Light c | RIBULOSE-5P Light c -> DIHYDROXY-BUTANONE-P Light c + FORMATE Light c | several | - | - | -
LUMAZINESYN_RXN_Light_c: LUMAZINESYN-RXN Light c | AMINO-RIBOSYLAMINO-1H-3H-PYR-DIONE Light c + DIHYDROXY-BUTANONE-P Light c -> Pi Light c + DIMETHYL-D-RIBITYL-LUMAZINE Light c | several | - | - | -
RIBOFLAVIN_SYN_RXN_Light_c: RIBOFLAVIN-SYN-RXN Light c | 2 DIMETHYL-D-RIBITYL-LUMAZINE Light c -> AMINO-RIBOSYLAMINO-1H-3H-PYR-DIONE Light c + RIBOFLAVIN Light c | several | - | - | -
RIBOFLAVINKIN_RXN_Light_c: RIBOFLAVINKIN-RXN Light c | RIBOFLAVIN Light c + ATP Light c -> FMN Light c + ADP Light c | several | - | - | -
FADSYN_RXN_Light_c: FADSYN-RXN Light c | FMN Light c + ATP Light c -> FAD Light c + PPI Light c | several | - | - | -
FAD_PYROPHOSPHATASE_RXN_Light_c: FAD-PYROPHOSPHATASE-RXN Light c | FAD Light c -> FMN Light c + AMP Light c | several | - | - | -
FORMATETHFLIG_RXN_Light_c: FORMATETHFLIG-RXN Light c | FORMATE Light c + ATP Light c + THF Light c -> ADP Light c + 10-FORMYL-THF Light c + Pi Light c | several | - | - | -
FORMATE_Light_mc | FORMATE Light m <-> FORMATE Light c | several | - | - | -
FORMATE_Light_pc | FORMATE Light p <-> FORMATE Light c | several | - | - | -
RIBULP3EPIM_RXN_Light_c: RIBULP3EPIM-RXN Light c | RIBULOSE-5P Light c <-> XYLULOSE-5-PHOSPHATE Light c | several | - | - | -
FPPSYN_RXN_Light_p: FPPSYN-RXN Light p | GERANYL-PP Light p + DELTA3-ISOPENTENYL-PP Light p <-> PPI Light p + FARNESYL-PP Light p | several | - | - | -
INORGPYROPHOSPHAT_RXN_Light_p: INORGPYROPHOSPHAT-RXN Light p | PPI Light p -> 2 Pi Light p | several | - | - | -
RXN1F_66_Light_p: RXN1F-66 Light p | CHLOROPHYLLIDE-A Light p + PHYTYL-PYROPHOSPHATE Light p <-> CHLOROPHYLL-A Light p + PPI Light p | several | - | - | -
SEDOBISALDOL_RXN_Light_p: SEDOBISALDOL-RXN Light p | ERYTHROSE-4P Light p + DIHYDROXY-ACETONE-PHOSPHATE Light p -> D-SEDOHEPTULOSE-1-7-P2 Light p | several | - | - | -
SEDOHEPTULOSE_BISPHOSPHATASE_RXN_Light_p: SEDOHEPTULOSE-BISPHOSPHATASE-RXN Light p | D-SEDOHEPTULOSE-1-7-P2 Light p -> D-SEDOHEPTULOSE-7-P Light p + Pi Light p | several | - | - | -
TRANSALDOL_RXN_Light_p: TRANSALDOL-RXN Light p | D-SEDOHEPTULOSE-7-P Light p + GAP Light p <-> ERYTHROSE-4P Light p + FRUCTOSE-6P Light p | several | - | - | -
TRIOSEPISOMERIZATION_RXN_Light_p: TRIOSEPISOMERIZATION-RXN Light p | GAP Light p <-> DIHYDROXY-ACETONE-PHOSPHATE Light p | several | - | - | -
DXS_RXN_Light_p: DXS-RXN Light p | PYRUVATE Light p + GAP Light p -> CARBON-DIOXIDE Light p + DEOXYXYLULOSE-5P Light p | several | - | - | -
F16BDEPHOS_RXN_Light_p: F16BDEPHOS-RXN Light p | FRUCTOSE-16-DIPHOSPHATE Light p -> FRUCTOSE-6P Light p + Pi Light p | several | - | - | -
RXN_1827_Light_p: RXN-1827 Light p | 2 STARCH Light p -> MALTOSE Light p | several | - | - | -
MALTOSE_Light_pc | MALTOSE Light p <-> MALTOSE Light c | several | - | - | -
RXN_2141_Light_c: RXN-2141 Light c | MALTOSE Light c -> 2 GLC Light c | several | - | - | -
GLUCOKIN_RXN_Light_c: GLUCOKIN-RXN Light c | ATP Light c + GLC Light c -> GLC-6-P Light c + ADP Light c | several | - | - | -
TREHALOSE6PSYN_RXN_Light_c: TREHALOSE6PSYN-RXN Light c | GLC-6-P Light c + UDP-GLUCOSE Light c -> UDP Light c + TREHALOSE-6P Light c | several | - | - | -
TREHALOSEPHOSPHA_RXN_Light_c: TREHALOSEPHOSPHA-RXN Light c | TREHALOSE-6P Light c -> TREHALOSE Light c + Pi Light c | several | - | - | -
TREHALA_RXN_Light_c: TREHALA-RXN Light c | TREHALOSE Light c -> 2 GLC Light c | several | - | - | -
RXN_12197_Light_c: RXN-12197 Light c | UDP Light c -> Pi Light c + UMP Light c | several | - | - | -
RXNQT_4150_Light_c: RXNQT-4150 Light c | UMP Light c -> URIDINE Light c + Pi Light c | several | - | - | -
URIDINE_NUCLEOSIDASE_RXN_Light_c: URIDINE-NUCLEOSIDASE-RXN Light c | URIDINE Light c -> RIBOSE Light c + URACIL Light c | several | - | - | -
URACIL_PRIBOSYLTRANS_RXN_Light_c: URACIL-PRIBOSYLTRANS-RXN Light c | PRPP Light c + URACIL Light c -> UMP Light c + PPI Light c | several | - | - | -
UMPKI_RXN_Light_c: UMPKI-RXN Light c | ATP Light c + UMP Light c <-> UDP Light c + ADP Light c | several | - | - | -
UDPKIN_RXN_Light_c: UDPKIN-RXN Light c | ATP Light c + UDP Light c <-> ADP Light c + UTP Light c | several | - | - | -
RXN_12196_Light_c: RXN-12196 Light c | UTP Light c -> Pi Light c + UDP Light c | several | - | - | -
UDPREDUCT_RXN_Light_c: UDPREDUCT-RXN Light c | Red-Thioredoxin Light c + UDP Light c -> DUDP Light c + Ox-Thioredoxin Light c | several | - | - | -